Lactococcus lactis subsp cremoris UC509 9 (ModelSEED/AGORA2_models): Citric Acid Cycle
Organism: Lactococcus lactis
5 reactions and 5 genes.
The model file names no subsystems; reactions are grouped by the subsystem or pathway that their identifiers have in BiGG, VMH, KEGG or MetaCyc, so a group may be only a fragment of its pathway.

- Citrate <-> cis-Aconitate + Water in the cytoplasm. aconitase (half-reaction A, Citrate hydro-lyase) (EC 4.2.1.3), encoded by UC509_RS03380 and unknown gene. MetaNetX MNXR443.
- cis-Aconitate + Water <-> Isocitrate in the cytoplasm. aconitase (half-reaction B, Isocitrate hydro-lyase) (EC 4.2.1.3), encoded by UC509_RS03380 and unknown gene. MetaNetX MNXR30609.
- Isocitrate + Nicotinamide adenine dinucleotide phosphate -> 2-Oxoglutarate + Carbon dioxide + Nicotinamide adenine dinucleotide phosphate - reduced in the cytoplasm. Isocitrate Dehydrogenase (NADP) (EC 1.1.1.42), encoded by 1111678.3.694_7.peg.
- Citrate + Coenzyme A + proton <-> Acetyl-CoA + Water + Oxaloacetate in the cytoplasm. Oxaloacetate synthase, reversible (EC 2.3.3.1, 2.3.3.3, 4.1.3.7), encoded by 1111678.3.691.peg or 1111678.3.692.peg. MetaNetX MNXR1298.
- Flavin adenine dinucleotide oxidized + Succinate <-> Flavin adenine dinucleotide reduced + Fumarate in the cytoplasm. succinate dehydrogenase (EC 1.3.5.2), encoded by UC509_RS05610. MetaNetX MNXR82874.

Genes: UC509_RS03380, 1111678.3.694_7.peg, 1111678.3.691.peg, 1111678.3.692.peg, UC509_RS05610